One subsystem of EMBL GEMs Bacillus simplex SH B26, a genome-scale metabolic model of Bacillus simplex SH B26: 107 reactions and 141 genes.
The model file names no subsystems; reactions are grouped by the subsystem or pathway that their identifiers have in BiGG, VMH, KEGG or MetaCyc, so a group may be only a fragment of its pathway.

- H+ [extracellular space] + 2 Hydroxymethyl phenol [extracellular space] <-> H+ [cytosol] + 2 Hydroxymethyl phenol [cytosol]. 2  hydroxymethyl phenol transport inout via proton symport, no gene assigned.
- H+ [extracellular space] + 2-Phosphoglycolate [extracellular space] <-> 2-Phosphoglycolate [cytosol] + H+ [cytosol]. 2 Phosphoglycolate transport inout via proton symport, no gene assigned.
- 3'-AMP [extracellular space] + H+ [extracellular space] <-> H+ [cytosol] + 3'-AMP [cytosol]. 3  AMP transport inout via proton symport, no gene assigned.
- 3'-cmp [extracellular space] + H+ [extracellular space] <-> H+ [cytosol] + 3'-cmp [cytosol]. 3  CMP transport in via proton symport, no gene assigned.
- 3'-GMP [extracellular space] + H+ [extracellular space] <-> H+ [cytosol] + 3'-GMP [cytosol]. Guanosine 3  phsophate transport inout via proton symport, no gene assigned.
- 3'-UMP [extracellular space] + H+ [extracellular space] <-> H+ [cytosol] + 3'-UMP [cytosol]. 3  UMP transport in via proton symport, no gene assigned.
- L Arabinitol [extracellular space] <-> L Arabinitol [cytosol]. L arabinitol transport via passive diffusion, no gene assigned.
- Phosphoenolpyruvate [cytosol] + N-Acetyl-D-glucosamine [extracellular space] -> N-Acetyl-D-glucosamine 6-phosphate [cytosol] + Pyruvate [cytosol]. N-Acetyl-D-glucosamine transport via PEP:Pyr PTS, encoded by WP_061462998.1.
- Putrescine [cytosol] + Agmatine [periplasm] <-> Agmatine [cytosol] + Putrescine [periplasm]. Agmatine/putrescine antiporter (periplasm), encoded by WP_061461961.1 or WP_061462159.1 or WP_061462208.1 or WP_081108897.1.
- ATP [cytosol] + H2O [cytosol] + L-Alanine [extracellular space] -> ADP [cytosol] + L-Alanine [cytosol] + H+ [cytosol] + Phosphate [cytosol]. L-alanine transport via ABC system, encoded by WP_061464207.1 and WP_061464208.1 and WP_061464209.1 and WP_061464210.1 and WP_061464212.1.
- L-Arabinose [extracellular space] + H+ [extracellular space] <-> L-Arabinose [cytosol] + H+ [cytosol]. L-arabinose transport via proton symport, encoded by WP_061464604.1.
- Phosphoenolpyruvate [cytosol] + Arbutin [extracellular space] -> Arbutin 6-phosphate [cytosol] + Pyruvate [cytosol]. Arbutin transport via PEPPyr PTS, no gene assigned.
- L-Aspartate [extracellular space] + H+ [extracellular space] <-> L-Aspartate [cytosol] + H+ [cytosol]. L aspartate reversible transport via proton symport, encoded by WP_061464737.1.
- Beta-Alanine [extracellular space] + H+ [extracellular space] -> Beta-Alanine [cytosol] + H+ [cytosol]. Beta Alanine transport in via proton symport, encoded by WP_061462823.1.
- R R 2 3 Butanediol [cytosol] <-> R R 2 3 Butanediol [extracellular space]. R R  butanediol transport, no gene assigned.
- ATP [cytosol] + Cadmium [cytosol] + H2O [cytosol] -> ADP [cytosol] + H+ [cytosol] + Phosphate [cytosol] + Cadmium [extracellular space]. Cadmium transport out via ABC system (EC 3.6.3.46), encoded by WP_061461515.1.
- Cadmium [cytosol] + H+ [extracellular space] + Potassium [extracellular space] -> H+ [cytosol] + Potassium [cytosol] + Cadmium [extracellular space]. Cadminum transport out via antiport, encoded by WP_061461921.1.
- ATP [cytosol] + H2O [cytosol] + Choline [extracellular space] -> ADP [cytosol] + Choline [cytosol] + H+ [cytosol] + Phosphate [cytosol]. Choline transport via ABC system, encoded by WP_061463280.1 and WP_061463281.1 and WP_061463282.1 and WP_061463283.1.
- ATP [cytosol] + H2O [cytosol] + Choline sulfate [extracellular space] -> ADP [cytosol] + H+ [cytosol] + Phosphate [cytosol] + Choline sulfate [cytosol]. Choline sulfate transport in via ABC system, encoded by WP_061463280.1 and WP_061463281.1 and WP_061463282.1 and WP_061463283.1.
- ATP [cytosol] + H2O [cytosol] + Co2+ [extracellular space] -> ADP [cytosol] + Co2+ [cytosol] + H+ [cytosol] + Phosphate [cytosol]. Cobalt transport via ABC system, encoded by (WP_061462973.1 and WP_061462974.1) or (WP_061440394.1 and WP_061440395.1 and WP_061440396.1) or (WP_061462936.1 and WP_061462937.1 and WP_061462938.1).
- ATP [cytosol] + H2O [cytosol] + L-Carnitine [extracellular space] -> ADP [cytosol] + L-Carnitine [cytosol] + H+ [cytosol] + Phosphate [cytosol]. L-carnitine transport via ABC system, encoded by WP_061463280.1 and WP_061463281.1 and WP_061463282.1 and WP_061463283.1.
- H+ [extracellular space] + Chromate [cytosol] -> H+ [cytosol] + Chromate [extracellular space]. Chromate transport out via proton antiport, encoded by WP_061461889.1 or WP_061461890.1.
- Cytosine [extracellular space] + H+ [extracellular space] -> Cytosine [cytosol] + H+ [cytosol]. Cytosine transport in via proton symport, encoded by WP_061463765.1.
- ATP [cytosol] + Cu2+ [cytosol] + H2O [cytosol] -> ADP [cytosol] + H+ [cytosol] + Phosphate [cytosol] + Cu2+ [extracellular space]. Copper export via ATPase (EC 3.6.3.4), encoded by WP_061461304.1 or WP_061462812.1.
- Cytidine [extracellular space] + H+ [extracellular space] -> Cytidine [cytosol] + H+ [cytosol]. Cytidine transport in via proton symport, encoded by WP_061464477.1 or WP_061465873.1.
- H+ [extracellular space] + Diacetyl [cytosol] -> H+ [cytosol] + Diacetyl [extracellular space]. Diacetyl transport out via proton antiport, no gene assigned.
- D-Alanine [extracellular space] + H+ [extracellular space] <-> D-Alanine [cytosol] + H+ [cytosol]. D-alanine transport via proton symport, encoded by WP_061461545.1 or WP_061461661.1 or WP_061462612.1 or WP_061462934.1 or WP_061463191.1 or WP_061465357.1.
- H+ [extracellular space] + Dextrin [extracellular space] -> H+ [cytosol] + Dextrin [cytosol]. Dextrin transport in via proton symport, no gene assigned.
- ATP [cytosol] + H2O [cytosol] + Cys-Gly [extracellular space] -> ADP [cytosol] + Cys-Gly [cytosol] + H+ [cytosol] + Phosphate [cytosol]. Dipeptide transport via ABC system  cgly, encoded by WP_053346403.1 and WP_061463422.1 and WP_061463423.1 and WP_061466094.1.
- H+ [extracellular space] + D-Serine [extracellular space] <-> H+ [cytosol] + D-Serine [cytosol]. D-serine transport via proton symport, encoded by WP_061461545.1 or WP_061461661.1 or WP_061463191.1.
- Ethanolamine [extracellular space] + H+ [extracellular space] -> Ethanolamine [cytosol] + H+ [cytosol]. Ethanolamine transport inout via proton symport, encoded by WP_061465284.1 or WP_081109004.1.
- ATP [cytosol] + H2O [cytosol] + Fe2+ [extracellular space] -> ADP [cytosol] + Fe2+ [cytosol] + H+ [cytosol] + Phosphate [cytosol]. Iron (II) transport via ABC system, encoded by WP_061464242.1.
- Fe3+ [extracellular space] -> Fe3+ [cytosol]. Ferric iron uptake, plasma membrane, encoded by WP_061461160.1 and WP_061461161.1 and WP_081108995.1.
- ATP [cytosol] + H2O [cytosol] + 2 Citrate [extracellular space] + Fe3+ [extracellular space] -> ADP [cytosol] + 2 Citrate [cytosol] + Fe3+ [cytosol] + H+ [cytosol] + Phosphate [cytosol]. Iron  III  dicitrate transport via ABC system, encoded by WP_061465579.1 and WP_061465580.1 and WP_061465581.1.
- Phosphoenolpyruvate [cytosol] + D-Fructose [extracellular space] -> D-Fructose 1-phosphate [cytosol] + Pyruvate [cytosol]. D-fructose transport via PEP:Pyr PTS, encoded by WP_061463547.1 or (WP_061462235.1 and WP_061462236.1 and WP_061463547.1).
- Fumarate [extracellular space] + H+ [extracellular space] <-> Fumarate [cytosol] + H+ [cytosol]. Fumarate reversible transport via symport, encoded by WP_081108674.1.
- H+ [extracellular space] + D Galactarate [extracellular space] -> H+ [cytosol] + D Galactarate [cytosol]. Galactarate transport in via proton symport, encoded by WP_061464594.1.
- D-Galacturonate [extracellular space] + H+ [extracellular space] <-> D-Galacturonate [cytosol] + H+ [cytosol]. D-galacturonate transport via proton symport, reversible, encoded by WP_061462849.1 or WP_061463525.1.
- Phosphoenolpyruvate [cytosol] + D-Glucosamine [extracellular space] -> D-Glucosamine 6-phosphate [cytosol] + Pyruvate [cytosol]. D-glucosamine transport via PEP:Pyr PTS, encoded by WP_061462235.1 and WP_061462236.1 and WP_061464779.1.
- ATP [cytosol] + H2O [cytosol] + Gamma-butyrobetaine [extracellular space] -> ADP [cytosol] + Gamma-butyrobetaine [cytosol] + H+ [cytosol] + Phosphate [cytosol]. Gamma butyrobetaine transport in via ABC system, encoded by WP_061463280.1 and WP_061463281.1 and WP_061463282.1 and WP_061463283.1.
- H+ [extracellular space] + D Gluconate [extracellular space] -> H+ [cytosol] + D Gluconate [cytosol]. D gluconate transport via proton symport, encoded by WP_061461210.1.
- Phosphoenolpyruvate [cytosol] + D-Glucose [extracellular space] -> D-Glucose 6-phosphate [cytosol] + Pyruvate [cytosol]. D-glucose transport via PEP:Pyr PTS, encoded by (WP_054397421.1 and WP_061464779.1 and WP_061464864.1) or (WP_061461261.1 and WP_061462235.1 and WP_061462236.1).
- D-Glucuronate [extracellular space] + H+ [extracellular space] <-> D-Glucuronate [cytosol] + H+ [cytosol]. D-glucuronate transport via proton symport, reversible, encoded by WP_061462849.1 or WP_061463525.1.
- ATP [cytosol] + H2O [cytosol] + L-Glutamine [extracellular space] -> ADP [cytosol] + L-Glutamine [cytosol] + H+ [cytosol] + Phosphate [cytosol]. L-glutamine transport via ABC system (EC 3.6.3.21), encoded by WP_061461693.1 and WP_061461694.1 and WP_061461695.1.
- ATP [cytosol] + H2O [cytosol] + L-Glutamate [extracellular space] -> ADP [cytosol] + L-Glutamate [cytosol] + H+ [cytosol] + Phosphate [cytosol]. L-glutamate transport via ABC system (EC 3.6.3.21), encoded by WP_061461716.1 and WP_061461717.1.
- L-Glutamate [extracellular space] + H+ [extracellular space] <-> L-Glutamate [cytosol] + H+ [cytosol]. L glutamate transport via proton symport  reversible, encoded by WP_061461174.1 or WP_061462884.1 or WP_061464737.1 or WP_061464975.1 or WP_061465881.1.
- L-Glutamate [extracellular space] + Sodium [extracellular space] -> L-Glutamate [cytosol] + Sodium [cytosol]. Na+/glutamate symport, encoded by WP_061461174.1 or WP_061464553.1.
- ATP [cytosol] + H2O [cytosol] + Glycine betaine [extracellular space] -> ADP [cytosol] + Glycine betaine [cytosol] + H+ [cytosol] + Phosphate [cytosol]. Glycine betaine transport via ABC system, encoded by (WP_061461247.1 and WP_061461248.1) or (WP_061463280.1 and WP_061463281.1 and WP_061463282.1 and WP_061463283.1).
- H+ [periplasm] + Hexadecanoate (n-C16:0) [periplasm] -> H+ [cytosol] + Hexadecanoate (n-C16:0) [cytosol]. Hexadecanoate transport via proton symport, encoded by WP_061465719.1.
- ATP [cytosol] + H2O [cytosol] + Hexanesulfonate [extracellular space] -> ADP [cytosol] + H+ [cytosol] + Phosphate [cytosol] + Hexanesulfonate [cytosol]. Hexanesulfonate transport via ABC system, encoded by WP_061462878.1 and WP_061464390.1 and WP_061465324.1.
- H+ [extracellular space] + L-Histidine [extracellular space] <-> H+ [cytosol] + L-Histidine [cytosol]. L histidine reversible transport via proton symport, encoded by WP_061461827.1 or WP_061462758.1 or WP_081108897.1.
- H+ [extracellular space] + 4-Hydroxyphenylacetate [extracellular space] <-> H+ [cytosol] + 4-Hydroxyphenylacetate [cytosol]. Ydroxyphenylacetate transport in via proton symporter, encoded by WP_061462846.1.
- H+ [extracellular space] + Hydroquinone [extracellular space] <-> H+ [cytosol] + Hydroquinone [cytosol]. Hydroquinone transport inout via proton symport, no gene assigned.
- ATP [cytosol] + H2O [cytosol] + L-Isoleucine [extracellular space] -> ADP [cytosol] + H+ [cytosol] + L-Isoleucine [cytosol] + Phosphate [cytosol]. L-isoleucine transport via ABC system, encoded by WP_061464207.1 and WP_061464208.1 and WP_061464209.1 and WP_061464210.1 and WP_061464212.1.
- H+ [extracellular space] + L-Isoleucine [extracellular space] <-> H+ [cytosol] + L-Isoleucine [cytosol]. L isoleucine reversible transport via proton symport, encoded by WP_061461363.1 or WP_061465140.1 or (WP_061464673.1 and WP_061464676.1).
- ATP [cytosol] + H2O [cytosol] + Potassium [extracellular space] -> ADP [cytosol] + H+ [cytosol] + Potassium [cytosol] + Phosphate [cytosol]. Potassium ABC transporter (EC 3.6.3.12), encoded by WP_061463672.1 and WP_061463673.1 and WP_061463674.1.
- Potassium [extracellular space] -> Potassium [cytosol]. Potassium transport via uniport (facilitated diffusion), encoded by WP_081108939.1.
- Phosphoenolpyruvate [cytosol] + Lactose [extracellular space] -> Pyruvate [cytosol] + Lactose-6-phosphate [cytosol]. Lactose transport via PEP:Pyr PTS, no gene assigned.
- ATP [cytosol] + H2O [cytosol] + L-Leucine [extracellular space] -> ADP [cytosol] + H+ [cytosol] + L-Leucine [cytosol] + Phosphate [cytosol]. L-leucine transport via ABC system, encoded by WP_061464207.1 and WP_061464208.1 and WP_061464209.1 and WP_061464210.1 and WP_061464212.1.
- H+ [extracellular space] + L-Leucine [extracellular space] <-> H+ [cytosol] + L-Leucine [cytosol]. L leucine reversible transport via proton symport, encoded by WP_061461363.1 or WP_061465140.1 or (WP_061464673.1 and WP_061464676.1).
- L-Lactate [cytosol] + H+ [extracellular space] -> H+ [cytosol] + L-Lactate [extracellular space]. L LACt3, encoded by WP_061465393.1.
- L-Lysine [cytosol] + H+ [extracellular space] -> H+ [cytosol] + L-Lysine [extracellular space]. L lysine transport out via proton antiport reversible, encoded by WP_061461635.1 or WP_061465643.1.
- L-Lactate [cytosol] + Sodium [cytosol] + 2 H+ [extracellular space] + L-Malate [extracellular space] -> 2 H+ [cytosol] + L-Malate [cytosol] + L-Lactate [extracellular space] + Sodium [extracellular space]. Malate HNa lactate antiporter, encoded by WP_061462578.1.
- H+ [extracellular space] + L-Malate [extracellular space] <-> H+ [cytosol] + L-Malate [cytosol]. L malate reversible transport via proton symport, encoded by WP_081108674.1.
- L-Malate [extracellular space] + Sodium [extracellular space] -> L-Malate [cytosol] + Sodium [cytosol]. Namalate symporter, encoded by WP_061463720.1.
- ATP [cytosol] + H2O [cytosol] + Maltoheptaose [extracellular space] -> ADP [cytosol] + H+ [cytosol] + Maltoheptaose [cytosol] + Phosphate [cytosol]. MALTHPabc, no gene assigned.
- ATP [cytosol] + H2O [cytosol] + L-Methionine [extracellular space] -> ADP [cytosol] + H+ [cytosol] + L-Methionine [cytosol] + Phosphate [cytosol]. L-methionine transport via ABC system, encoded by (WP_061464815.1 and WP_061464817.1 and WP_061466199.1) or (WP_061465087.1 and WP_061465491.1 and WP_061465492.1).
- ATP [cytosol] + H2O [cytosol] + L Methionine S oxide [extracellular space] -> ADP [cytosol] + H+ [cytosol] + Phosphate [cytosol] + L Methionine S oxide [cytosol]. L methionine S oxide transport via ABC system, encoded by WP_061465087.1 and WP_061465491.1 and WP_061465492.1.
- ATP [cytosol] + H2O [cytosol] + L methionine R oxide [extracellular space] -> ADP [cytosol] + H+ [cytosol] + Phosphate [cytosol] + L methionine R oxide [cytosol]. L methionine R oxide transport via ABC system, encoded by WP_061465087.1 and WP_061465491.1 and WP_061465492.1.
- ATP [cytosol] + H2O [cytosol] + Magnesium [extracellular space] -> ADP [cytosol] + H+ [cytosol] + Magnesium [cytosol] + Phosphate [cytosol]. Magnesium transport via ABC system (EC 3.6.3.2), encoded by WP_061463473.1.
- Magnesium [extracellular space] -> Magnesium [cytosol]. Magnesium transport in/out via permease (no H+), encoded by WP_061465971.1 or WP_081108986.1.
- ATP [cytosol] + H2O [cytosol] + Mn2+ [extracellular space] -> ADP [cytosol] + H+ [cytosol] + Mn2+ [cytosol] + Phosphate [cytosol]. Manganese transport via ABC system (EC 3.6.3.35), encoded by WP_061465332.1 or (WP_061464081.1 and WP_061464082.1).
- Phosphoenolpyruvate [cytosol] + D-Mannitol [extracellular space] -> D-Mannitol 1-phosphate [cytosol] + Pyruvate [cytosol]. Mannitol transport via PEP:Pyr PTS, no gene assigned.
- H+ [extracellular space] + Mn2+ [extracellular space] -> H+ [cytosol] + Mn2+ [cytosol]. Manganese transport in via proton symport, encoded by WP_061464432.1 or WP_061464743.1.
- ATP [cytosol] + H2O [cytosol] + Molybdate [extracellular space] -> ADP [cytosol] + H+ [cytosol] + Molybdate [cytosol] + Phosphate [cytosol]. Molybdate transport via ABC system (EC 3.6.3.29), encoded by WP_061461929.1 and WP_061465263.1 and WP_061465265.1.
- ATP [cytosol] + H2O [cytosol] + Methanesulfonate [extracellular space] -> ADP [cytosol] + H+ [cytosol] + Methanesulfonate [cytosol] + Phosphate [cytosol]. Methanesulfonate transport via ABC system, encoded by WP_061462878.1 and WP_061464390.1 and WP_061465324.1.
- Sodium [cytosol] + 2 H+ [extracellular space] -> 2 H+ [cytosol] + Sodium [extracellular space]. Sodium proton antiporter (H:NA is 2), encoded by WP_061461792.1.
- ATP [cytosol] + H2O [cytosol] + Nickel [extracellular space] -> ADP [cytosol] + H+ [cytosol] + Nickel [cytosol] + Phosphate [cytosol]. Nickel transport via ABC system (EC 3.6.3.24), no gene assigned.
- Nitrite [cytosol] + H+ [extracellular space] -> H+ [cytosol] + Nitrite [extracellular space]. Nitrite transport out via proton antiport, encoded by WP_061462863.1.
- H+ [extracellular space] + L Ornithine [extracellular space] -> H+ [cytosol] + L Ornithine [cytosol]. Ornithine transport in via proton symport, encoded by WP_061462169.1.
- Phthiocerol dimycocerosate A (Mtb) [cytosol] -> Phthiocerol dimycocerosate A (Mtb) [extracellular space]. Pdima translocase, no gene assigned.
- H+ [extracellular space] + L-Phenylalanine [extracellular space] <-> H+ [cytosol] + L-Phenylalanine [cytosol]. L phenylalanine reversible transport via proton symport, encoded by WP_061461961.1 or WP_081108897.1.
- ATP [cytosol] + H2O [cytosol] + Phosphate [extracellular space] -> ADP [cytosol] + H+ [cytosol] + 2 Phosphate [cytosol]. Phosphate transport via ABC system (EC 3.6.3.27), encoded by WP_061464069.1 and WP_061464070.1 and WP_061464071.1 and WP_061466147.1.
- 3 Sodium [extracellular space] + Phosphate [extracellular space] -> 3 Sodium [cytosol] + Phosphate [cytosol]. Phosphate transport in/out via three Na+ symporter, encoded by WP_061464108.1.
- H+ [extracellular space] + Raffinose [extracellular space] -> H+ [cytosol] + Raffinose [cytosol]. Raffinose transport in via proton symport, no gene assigned.
- H+ [extracellular space] + Riboflavin [extracellular space] -> H+ [cytosol] + Riboflavin [cytosol]. Riboflavin transport in via proton symport, encoded by WP_061463910.1.
- H+ [extracellular space] + L-Serine [extracellular space] <-> H+ [cytosol] + L-Serine [cytosol]. L serine reversible transport via proton symport, encoded by WP_061461545.1 or WP_061463191.1.
- H+ [extracellular space] + Sulfate [extracellular space] -> H+ [cytosol] + Sulfate [cytosol]. Sulfate transport in via proton symport, encoded by WP_061461934.1 or WP_061464635.1 or WP_061466004.1.
- ATP [cytosol] + H2O [cytosol] + Spermidine [extracellular space] -> ADP [cytosol] + H+ [cytosol] + Phosphate [cytosol] + Spermidine [cytosol]. Spermidine transport via ABC system (EC 3.6.3.31), encoded by WP_061461144.1 and WP_061461145.1 and WP_061461146.1 and WP_061465933.1.
- Sulfur [extracellular space] <-> Sulfur [cytosol]. Sulfur diffusion, spontaneous (no gene).
- Phosphoenolpyruvate [cytosol] + Sucrose [extracellular space] -> Pyruvate [cytosol] + Sucrose 6-phosphate [cytosol]. Sucrose transport via PEP:Pyr PTS, encoded by WP_061462524.1 or (WP_061462235.1 and WP_061462236.1 and WP_061462995.1).
- Succinate [cytosol] + L-tartrate [extracellular space] <-> L-tartrate [cytosol] + Succinate [extracellular space]. Tartrate/succinate antiporter, no gene assigned.
- ATP [cytosol] + H2O [cytosol] + Taurine [extracellular space] -> ADP [cytosol] + H+ [cytosol] + Phosphate [cytosol] + Taurine [cytosol]. Taurine transport via ABC system (EC 3.6.3.36), encoded by WP_061462878.1 and WP_061464390.1 and WP_061465324.1.
- H+ [extracellular space] + Thymidine [extracellular space] -> H+ [cytosol] + Thymidine [cytosol]. Thymidine transport in via proton symport, encoded by WP_061464477.1 or WP_061465873.1.
- H+ [extracellular space] + L-Threonine [extracellular space] <-> H+ [cytosol] + L-Threonine [cytosol]. L threonine reversible transport via proton symport, encoded by WP_061465879.1.
- H+ [extracellular space] + L-Tryptophan [extracellular space] <-> H+ [cytosol] + L-Tryptophan [cytosol]. L tryptophan reversible transport via proton symport, encoded by WP_061462023.1 or WP_081108897.1.
- H+ [extracellular space] + L-Tyrosine [extracellular space] <-> H+ [cytosol] + L-Tyrosine [cytosol]. L tyrosine reversible transport via proton symport, encoded by WP_061461961.1 or WP_081108897.1.
- H+ [extracellular space] + Uracil [extracellular space] -> H+ [cytosol] + Uracil [cytosol]. Uracil transport in via proton symport, encoded by WP_061461136.1 or WP_061462347.1.
- H+ [extracellular space] + Urate [extracellular space] <-> H+ [cytosol] + Urate [cytosol]. Urate permease, encoded by WP_061463817.1.
- ATP [cytosol] + H2O [cytosol] + L-Valine [extracellular space] -> ADP [cytosol] + H+ [cytosol] + Phosphate [cytosol] + L-Valine [cytosol]. L-valine transport via ABC system, encoded by WP_061464207.1 and WP_061464208.1 and WP_061464209.1 and WP_061464210.1 and WP_061464212.1.
- H+ [extracellular space] + L-Valine [extracellular space] <-> H+ [cytosol] + L-Valine [cytosol]. L valine reversible transport via proton symport, encoded by WP_061461363.1 or WP_061465140.1 or (WP_061464673.1 and WP_061464676.1).
- H+ [extracellular space] + Xanthine [extracellular space] -> H+ [cytosol] + Xanthine [cytosol]. Xanthine transport in via proton symport, encoded by WP_061463817.1 or WP_061464883.1.
- ATP [cytosol] + Calcium [cytosol] + H2O [cytosol] -> ADP [cytosol] + H+ [cytosol] + Phosphate [cytosol] + Calcium [extracellular space]. Calcium efflux  via ABC system (EC 3.6.3, 3.6.3.8), encoded by WP_061466018.1.
- Calcium [cytosol] + H+ [extracellular space] <-> H+ [cytosol] + Calcium [extracellular space]. Calcium transport inout via proton antiporter, encoded by WP_061465948.1.
- Calcium [extracellular space] + Citrate [extracellular space] + H+ [extracellular space] -> Calcium [cytosol] + Citrate [cytosol] + H+ [cytosol]. Citrate transport in via Ca complex, encoded by WP_061464533.1.
- Zinc [cytosol] + H+ [extracellular space] + Potassium [extracellular space] -> H+ [cytosol] + Potassium [cytosol] + Zinc [extracellular space]. Zinc transport out via antiport, encoded by WP_061461921.1.
- ATP [cytosol] + H2O [cytosol] + Zinc [extracellular space] -> ADP [cytosol] + H+ [cytosol] + Phosphate [cytosol] + Zinc [cytosol]. Zinc transport via ABC system (EC 3.6.3.5), encoded by WP_061465332.1 or (WP_061464081.1 and WP_061464082.1).

Subsystem: Transport